Iron uptake and metabolism in an organism or community that the file does not name
Subsystem of SRR9206394.asm1 (Gibbons-Lab/2021_microbiome_course_data), a genome-scale metabolic model of an organism or community that the file does not name. It holds 8 reactions and 2 genes.
The model file names no subsystems; reactions are grouped by the subsystem or pathway that their identifiers have in BiGG, VMH, KEGG or MetaCyc, so a group may be only a fragment of its pathway.

reaction | equation | compartment | EC | gene rule | PMID
Carboxymycobactin secretion  to periplasm | Carboxymycobactin T (R=8 carbon, final carbon is carboxyl group) [cytosol] + H+ [periplasm] → Carboxymycobactin T (R=8 carbon, final carbon is carboxyl group) [periplasm] + H+ [cytosol] | several | - | - | -
Carboxymycobactin secretion  to extracellular | Carboxymycobactin T (R=8 carbon, final carbon is carboxyl group) [periplasm] + H+ [periplasm] → Carboxymycobactin T (R=8 carbon, final carbon is carboxyl group) [extracellular space] + H+ [cytosol] | several | - | - | -
Iron transport from ferric dicitrate via ABC system  periplasm | ATP [cytosol] + Fe(III)dicitrate [periplasm] + H2O [cytosol] → ADP [cytosol] + Fe(III)dicitrate [cytosol] + H+ [cytosol] + Phosphate [cytosol] | several | - | k141_86_41 | -
Ferric dicitrate chelation | 2 Citrate + Iron (Fe3+) ⇌ Fe(III)dicitrate | cytosol | - | none (spontaneous) | -
Ferrypioverdine  Pputida specific  Ton dependent transport | Ferrypyoverdine P putida KT2440 specific [extracellular space] + H+ [periplasm] → Ferrypyoverdine P putida KT2440 specific [periplasm] + H+ [cytosol] | several | - | - | -
Ferrypyoverdine  dissociation reduction  Pputida specific | 2 Ferrypyoverdine P putida KT2440 specific + Reduced pyrroloquinoline-quinone ⇌ 2 Fe2+ + 2 H+ + Pyrroloquinoline-quinone + 2 Pyoverdine P putida specific | periplasm | - | - | -
Pyoverdine export system | ATP [cytosol] + H2O [cytosol] + Pyoverdine P putida specific [periplasm] → ADP [cytosol] + H+ [cytosol] + Phosphate [cytosol] + Pyoverdine P putida specific [extracellular space] | several | - | k141_54_6 | -
Ferripyoverdine complex formation  P putida KT2440 specific | Iron (Fe3+) + Pyoverdine P putida specific ⇌ Ferrypyoverdine P putida KT2440 specific | extracellular space | - | none (spontaneous) | -

Genes: k141_86_41, k141_54_6